One subsystem of AGORA2 Streptococcus mutans TCI 399, a genome-scale metabolic model of Streptococcus mutans TCI 399, version 2.01: 4 reactions and 9 genes.

reaction | equation | compartment | EC | gene rule | PMID
CDP-3,6-dideoxy-D-glucose 2-epimerase | CDP-3,6-dideoxy-D-glucose <=> CDP-3,6-dideoxy-D-mannose | cytosol | - | K3W_RS0106480 or wecB or WP_019319480.1 | -
Glucose-1-Phosphate Thymidylyltransferase | dTTP + D-Glucose 1-phosphate + H+ => dTDP-glucose(2-) + Diphosphate | cytosol | 2.7.7.24 | K3W_RS0106575 or rfbA | -
DTDPglucose 4, 6-Dehydratase | dTDP-glucose(2-) => dTDP-4-dehydro-6-deoxy-alpha-D-glucose(2-) + H2O | cytosol | 4.2.1.46 | WP_002279604.1 or K3W_RS0106560 | -
ATP:D-ribose-5-phosphate 1-phosphotransferase | ATP + alpha-D-Ribose 5-phosphate <=> ADP + H+ + D-Ribose 1,5-bisphosphate | cytosol | - | WP_002262254.1 or K3W_RS0104910 | -

Subsystem: Nucleotide sugar metabolism